EMBL GEMs Mycobacterium avium subsp paratuberculosis K 10: Murein Recycling
Organism: Mycobacterium avium subsp paratuberculosis K 10
10 reactions and 3 genes.
The model file names no subsystems; reactions are grouped by the subsystem or pathway that their identifiers have in BiGG, VMH, KEGG or MetaCyc, so a group may be only a fragment of its pathway.

1. D-alanine-D-alanine dipeptidase (ALAALAD), EC 3.4.13.22
   D-Alanyl-D-alanine + H2O → 2 D-Alanine  (cytosol)
   Genes: WP_003873069.1 or WP_023862499.1

2. Murein D,D-endopeptidase (murein4px4p) (periplasm) (MDDEP1pp)
   H2O + Two disacharide linked murein units, tetrapeptide corsslinked tetrapeptide (A2pm->D-ala) (middle of chain) → Two linked disacharide tetrapeptide murein units (uncrosslinked, middle of chain)  (periplasm)
   Genes: WP_010948859.1

3. Murein lytic transglycosylase (murein4p3p) (periplasm) (MLTGY2pp)
   Two linked disacharide tetrapeptide and tripeptide murein units (uncrosslinked, middle of chain) → N-Acetyl-D-glucosamine(anhydrous)N-Acetylmuramyl-tripeptide + N-Acetyl-D-glucosamine(anhydrous)N-Acetylmuramyl-tetrapeptide  (periplasm)

4. N-Acetyl-D-glucosamine(anhydrous)N-Acetylmuramyl-tripeptide amidase (periplasm) (AGM3PApp)
   N-Acetyl-D-glucosamine(anhydrous)N-Acetylmuramyl-tripeptide + H2O → L-alanine-D-glutamate-meso-2,6-diaminoheptanedioate + N-Acetyl-D-glucosamine(anhydrous)N-Acetylmuramic acid  (periplasm)

5. Tripeptide (LalaDgluMdap) transport via ABC system (periplasm) (3PEPTabcpp)
   ATP [cytosol] + H2O [cytosol] + L-alanine-D-glutamate-meso-2,6-diaminoheptanedioate [periplasm] → L-alanine-D-glutamate-meso-2,6-diaminoheptanedioate [cytosol] + ADP [cytosol] + H+ [cytosol] + Phosphate [cytosol]

6. UDP-N-acetylmuramate:L-alanyl-gamma-D-glutamyl-meso-diaminopimelate ligase (UM3PL)
   L-alanine-D-glutamate-meso-2,6-diaminoheptanedioate + ATP + UDP-N-acetylmuramate → ADP + H+ + Phosphate + UDP-N-acetylmuramoyl-L-alanyl-D-gamma-glutamyl-meso-2,6-diaminopimelate  (cytosol)

7. N-Acetyl-D-glucosamine(anhydrous)N-Acetylmuramyl-tetrapeptide amidase (periplasm) (AGM4PApp)
   N-Acetyl-D-glucosamine(anhydrous)N-Acetylmuramyl-tetrapeptide + H2O → L-alanine-D-glutamate-meso-2,6-diaminoheptanedioate-D-alanine + N-Acetyl-D-glucosamine(anhydrous)N-Acetylmuramic acid  (periplasm)

8. Tetrapeptide (LalaDgluMdapDala) transport via ABC system (periplasm) (4PEPTabcpp)
   ATP [cytosol] + H2O [cytosol] + L-alanine-D-glutamate-meso-2,6-diaminoheptanedioate-D-alanine [periplasm] → L-alanine-D-glutamate-meso-2,6-diaminoheptanedioate-D-alanine [cytosol] + ADP [cytosol] + H+ [cytosol] + Phosphate [cytosol]

9. UDP-N-acetylmuramate:L-alanyl-gamma-D-glutamyl-meso-diaminopimelate-D-alanine ligase (UM4PL)
   L-alanine-D-glutamate-meso-2,6-diaminoheptanedioate-D-alanine + ATP + UDP-N-acetylmuramate → ADP + H+ + Phosphate + UDP-N-acetylmuramoyl-L-alanyl-D-gamma-glutamyl-meso-2,6-diaminopimelate-D-alanine  (cytosol)

10. UDP-N-acetylmuramoyl-L-alanyl-D-gamma-glutamyl-meso-2,6-diaminopimelate-D-alanine L,D-carboxypeptidase (UM4PCP)
   H2O + UDP-N-acetylmuramoyl-L-alanyl-D-gamma-glutamyl-meso-2,6-diaminopimelate-D-alanine → D-Alanine + UDP-N-acetylmuramoyl-L-alanyl-D-gamma-glutamyl-meso-2,6-diaminopimelate  (cytosol)

Genes: WP_003873069.1, WP_023862499.1, WP_010948859.1